Path2Models BMID000000140621: Fatty acid elongation
Organism: Azorhizobium caulinodans (strain ATCC 43989 / DSM 5975 / ORS 571)
26 reactions and 33 genes.
The model assigns no subsystems; reactions are grouped by the KEGG pathway of their KEGG reaction, so a group may be only a fragment of its pathway. Arrows are two-way because the pipeline did not curate directions.

1. butanoyl-CoA:acetyl-CoA C-butanoyltransferase (MNXR343_i), EC 2.3.1.155, 2.3.1.16, 2.3.1.9
   CoA + 3-oxohexanoyl-CoA ⇌ acetyl-CoA(4-) + butanoyl-CoA  (intracellular)
   Genes: AZC_0306 or AZC_2875 or AZC_3903 or AZC_4535 or AZC_2972
   KEGG R01177

2. Hexanoyl-CoA:acetyl-CoA C-acyltransferase (MNXR344_i), EC 2.3.1.155, 2.3.1.16, 2.3.1.9
   CoA + 3-oxooctanoyl-CoA ⇌ acetyl-CoA(4-) + hexanoyl-CoA  (intracellular)
   Genes: AZC_2972
   KEGG R04747

3. Octanoyl-CoA:acetyl-CoA C-acyltransferase (MNXR345_i), EC 2.3.1.155, 2.3.1.16, 2.3.1.9
   CoA + 3-oxodecanoyl-CoA ⇌ acetyl-CoA(4-) + octanoyl-CoA(4-)  (intracellular)
   Genes: AZC_2972
   KEGG R03778

4. Decanoyl-CoA:acetyl-CoA C-acyltransferase (MNXR346_i), EC 2.3.1.155, 2.3.1.16, 2.3.1.9
   CoA + 3-oxolauroyl-CoA ⇌ acetyl-CoA(4-) + decanoyl-CoA  (intracellular)
   Genes: AZC_2972
   KEGG R04742

5. Lauroyl-CoA:acetyl-CoA C-acyltransferase (MNXR347_i), EC 2.3.1.155, 2.3.1.16, 2.3.1.9
   CoA + 3-oxotetradecanoyl-CoA ⇌ acetyl-CoA(4-) + lauroyl-CoA(4-)  (intracellular)
   Genes: AZC_2972
   KEGG R03858

6. myristoyl-CoA:acetylCoA C-myristoyltransferase (MNXR348_i), EC 2.3.1.155, 2.3.1.16, 2.3.1.9
   CoA + 3-oxopalmitoyl-CoA(4-) ⇌ acetyl-CoA(4-) + myristoyl-CoA(4-)  (intracellular)
   Genes: AZC_2972
   KEGG R03991

7. trans-Tetradec-2-enoyl-CoA reductase (MNXR15513_i), EC 1.3.1.38, 1.3.1.8
   H(+) + NADPH + trans-tetradec-2-enoyl-CoA ⇌ myristoyl-CoA(4-) + NADP(+)  (intracellular)
   Genes: AZC_3187 or AZC_4426
   KEGG R03989

8. hexadecanoyl-CoA:NADP+ trans-2-oxidoreductase (MNXR14765_i), EC 1.3.1.38, 1.3.1.8
   H(+) + (E)-hexadec-2-enoyl-CoA + NADPH ⇌ NADP(+) + palmitoyl-CoA  (intracellular)
   Genes: AZC_3187 or AZC_4426
   KEGG R01278

9. trans-Dodec-2-enoyl-CoA reductase (MNXR15466_i), EC 1.3.1.38, 1.3.1.8
   H(+) + NADPH + trans-dodec-2-enoyl-CoA(4-) ⇌ lauroyl-CoA(4-) + NADP(+)  (intracellular)
   Genes: AZC_3187 or AZC_4426
   KEGG R03856

10. trans-Dec-2-enoyl-CoA reductase (MNXR15771_i), EC 1.3.1.38, 1.3.1.8
   H(+) + trans-dec-2-enoyl-CoA + NADPH ⇌ decanoyl-CoA + NADP(+)  (intracellular)
   Genes: AZC_3187 or AZC_4426
   KEGG R04753

11. trans-Oct-2-enoyl-CoA reductase (MNXR11079_i), EC 1.3.1.38, 1.3.1.8
   H(+) + NADPH + trans-oct-2-enoyl-CoA ⇌ octanoyl-CoA(4-) + NADP(+)  (intracellular)
   Genes: AZC_3187 or AZC_4426
   KEGG R03776

12. trans-Hex-2-enoyl-CoA reductase (MNXR11078_i), EC 1.3.1.38, 1.3.1.8
   H(+) + NADPH + trans-hex-2-enoyl-CoA ⇌ NADP(+) + hexanoyl-CoA  (intracellular)
   Genes: AZC_3187 or AZC_4426
   KEGG R06985

13. acyl-CoA:NADP+ 2-oxidoreductase (MNXR47439_i), EC 1.3.1.37, 1.3.1.38, 1.3.1.8, 1.3.1.93
   H(+) + trans-2,3-didehydroacyl-CoA + NADPH ⇌ acyl-CoA + NADP(+)  (intracellular)
   Genes: MetaCyc_GJF3_1011_MONOMER
   KEGG R00385, R00387

14. Palmitoyl-CoA hydrolase (MNXR1988_i), EC 3.1.2.2, 3.1.2.22
   H2O + palmitoyl-CoA ⇌ H(+) + palmitate + CoA  (intracellular)
   Genes: AZC_1620 or AZC_4095 or AZC_4228 or AZC_3765 or AZC_2874 or AZC_2969 or AZC_4588 or MetaCyc_GJF3_4143_MONOMER
   KEGG R01274

15. (S)-hydroxyhexanoyl-CoA:NAD+ oxidoreductase (MNXR2901_i), EC 1.1.1.211, 1.1.1.35
   H(+) + NADH(2-) + 3-oxohexanoyl-CoA ⇌ (S)-3-hydroxyhexanoyl-CoA + NAD(+)  (intracellular)
   Genes: AZC_2873 or AZC_2973
   KEGG R04748

16. (S)-Hydroxyhexanoyl-CoA hydro-lyase (MNXR1866_i), EC 4.2.1.-, 4.2.1.17, 4.2.1.74
   H2O + trans-hex-2-enoyl-CoA ⇌ (S)-3-hydroxyhexanoyl-CoA  (intracellular)
   Genes: AZC_0802 or AZC_1544
   KEGG R04749

17. (S)-hydroxyoctanoyl-CoA:NAD+ oxidoreductase (MNXR2902_i), EC 1.1.1.211, 1.1.1.35
   H(+) + NADH(2-) + 3-oxooctanoyl-CoA ⇌ (S)-3-hydroxyoctanoyl-CoA + NAD(+)  (intracellular)
   Genes: AZC_2873 or AZC_2973
   KEGG R04745

18. (S)-Hydroxyoctanoyl-CoA hydro-lyase (MNXR1867_i), EC 4.2.1.17, 4.2.1.74
   H2O + trans-oct-2-enoyl-CoA ⇌ (S)-3-hydroxyoctanoyl-CoA  (intracellular)
   Genes: AZC_0802 or AZC_1544
   KEGG R04746

19. (S)-hydroxydecanoyl-CoA:NAD+ oxidoreductase (MNXR2903_i), EC 1.1.1.211, 1.1.1.35
   H(+) + NADH(2-) + 3-oxodecanoyl-CoA ⇌ (S)-3-hydroxydecanoyl-CoA + NAD(+)  (intracellular)
   Genes: AZC_2873 or AZC_2973
   KEGG R04743

20. (S)-Hydroxydecanoyl-CoA hydro-lyase (MNXR1868_i), EC 4.2.1.17, 4.2.1.74
   H2O + trans-dec-2-enoyl-CoA ⇌ (S)-3-hydroxydecanoyl-CoA  (intracellular)
   Genes: AZC_0802 or AZC_1544 or MetaCyc_GJF3_189_MONOMER or MetaCyc_GJF3_811_MONOMER or MetaCyc_GJF3_946_MONOMER or MetaCyc_GJF3_1549_MONOMER or MetaCyc_GJF3_1562_MONOMER or MetaCyc_GJF3_1832_MONOMER or MetaCyc_GJF3_2214_MONOMER or MetaCyc_GJF3_2450_MONOMER or MetaCyc_GJF3_2531_MONOMER or MetaCyc_GJF3_2901_MONOMER or MetaCyc_GJF3_2908_MONOMER or MetaCyc_GJF3_3225_MONOMER or MetaCyc_GJF3_4657_MONOMER
   KEGG R04744

21. (S)-3-hydroxydodecanoyl-CoA:NAD+ oxidoreductase (MNXR2904_i), EC 1.1.1.211, 1.1.1.35
   H(+) + NADH(2-) + 3-oxolauroyl-CoA ⇌ (S)-3-hydroxylauroyl-CoA + NAD(+)  (intracellular)
   Genes: AZC_2873 or AZC_2973
   KEGG R04741

22. (S)-3-Hydroxydodecanoyl-CoA hydro-lyase (MNXR1869_i), EC 4.2.1.17, 4.2.1.74
   H2O + trans-dodec-2-enoyl-CoA(4-) ⇌ (S)-3-hydroxylauroyl-CoA  (intracellular)
   Genes: AZC_0802 or AZC_1544
   KEGG R04170

23. (S)-3-Hydroxytetradecanoyl-CoA:NAD+ oxidoreductase (MNXR2905_i), EC 1.1.1.211, 1.1.1.35
   H(+) + NADH(2-) + 3-oxotetradecanoyl-CoA ⇌ (S)-3-hydroxytetradecanoyl-CoA + NAD(+)  (intracellular)
   Genes: AZC_2873 or AZC_2973
   KEGG R04739

24. (S)-3-Hydroxytetradecanoyl-CoA hydro-lyase (MNXR1870_i), EC 4.2.1.17, 4.2.1.74
   H2O + trans-tetradec-2-enoyl-CoA ⇌ (S)-3-hydroxytetradecanoyl-CoA  (intracellular)
   Genes: AZC_0802 or AZC_1544
   KEGG R04740

25. (S)-3-Hydroxyhexadecanoyl-CoA:NAD+ oxidoreductase (MNXR2906_i), EC 1.1.1.211, 1.1.1.35
   H(+) + NADH(2-) + 3-oxopalmitoyl-CoA(4-) ⇌ NAD(+) + (S)-3-hydroxypalmitoyl-CoA  (intracellular)
   Genes: AZC_2873 or AZC_2973
   KEGG R04737

26. (S)-3-Hydroxyhexadecanoyl-CoA hydro-lyase (MNXR1871_i), EC 4.2.1.17, 4.2.1.74
   H2O + (E)-hexadec-2-enoyl-CoA ⇌ (S)-3-hydroxypalmitoyl-CoA  (intracellular)
   Genes: AZC_0802 or AZC_1544
   KEGG R04738